Reactions with no subsystem in Shewanella baltica (strain OS223) (part 3 of 6)
Subsystem of Path2Models BMID000000141996, a genome-scale metabolic model of Shewanella baltica (strain OS223). It holds 867 reactions and 649 genes.

281. MNXR63940_i, EC 1.7.99.4
   nitrite + H2O + L-glutamine residue ⇌ an ubiquinol + nitrate  (intracellular)
   Genes: MetaCyc_GJ6Y_869_MONOMER or MetaCyc_GJ6Y_870_MONOMER or MetaCyc_GJ6Y_2472_MONOMER or MetaCyc_GJ6Y_2473_MONOMER or MetaCyc_GJ6Y_2475_MONOMER

282. MNXR63900_i, EC 1.1.5.3
   L-glutamine residue + sn-glycerol 3-phosphate(2-) ⇌ an ubiquinol + glycerone phosphate  (intracellular)

283. MNXR64189_i, EC 1.3.5.1
   succinate(2-) + L-glutamine residue ⇌ an ubiquinol + fumarate(2-)  (intracellular)
   Genes: MetaCyc_GJ6Y_1909_MONOMER

284. MNXR63984_i
   H(+) + an ubiquinol + (S)-1-pyrroline-5-carboxylate ⇌ L-proline + L-glutamine residue  (intracellular)
   Genes: MetaCyc_GJ6Y_927_MONOMER

285. MNXR61470_i, EC 1.5.5.1
   a reduced electron-transfer flavoprotein + L-glutamine residue ⇌ an ubiquinol + an oxidized electron-transfer flavoprotein  (intracellular)
   Genes: MetaCyc_GJ6Y_288_MONOMER

286. MNXR61449_i, EC 1.10.2.2
   2 a reduced c-type cytochrome + L-glutamine residue ⇌ an ubiquinol + 2 ferricytochrome c  (intracellular)
   Genes: MetaCyc_GJ6Y_3817_MONOMER

287. MNXR63948_i, EC 1.3.5.2, 1.3.99.11
   (S)-dihydroorotate + L-glutamine residue ⇌ an ubiquinol + orotate  (intracellular)
   Genes: MetaCyc_GJ6Y_1989_MONOMER

288. MNXR62271_i, EC 1.1.5.5
   ethanol + L-glutamine residue ⇌ an ubiquinol + acetaldehyde  (intracellular)
   Genes: MetaCyc_GJ6Y_2461_MONOMER

289. MNXR21696_i, EC 2.1.1.64
   H(+) + an ubiquinol + S-adenosyl-L-homocysteine ⇌ S-adenosyl-L-methionine + a demethylated ubiquinol  (intracellular)
   Genes: MetaCyc_GJ6Y_2134_MONOMER

290. MNXR9219_i, EC 2.1.1.196
   2 H(+) + S-adenosyl-L-methionine + cobalt-precorrin-7 ⇌ CO(2) + S-adenosyl-L-homocysteine + cobalt-precorrin-8x  (intracellular)

291. MNXR37818_i
   cobalt-precorrin-8x ⇌ cobyrinate  (intracellular)

292. MNXR63614_i, EC 6.3.5.11
   2 H2O + 2 ATP + 2 L-glutamine zwitterion + cobyrinate ⇌ 3 H(+) + 2 ADP + 2 L-glutamate + 2 phosphate + cob(II)yrinic acid a,c diamide(4-)  (intracellular)
   Genes: MetaCyc_GJ6Y_4502_MONOMER or MetaCyc_GJ6Y_1496_MONOMER or MetaCyc_GJ6Y_1503_MONOMER or MetaCyc_GJ6Y_4455_MONOMER

293. MNXR62101_i, EC 1.16.8.1
   3 H(+) + flavin mononucleotide + 2 cob(I)yrinate a,c-diamide ⇌ FMNH2 + 2 cob(II)yrinic acid a,c diamide(4-)  (intracellular)
   Genes: MetaCyc_GJ6Y_2326_MONOMER

294. L-glutamate:ferredoxin oxidoreductase (deaminating) (MNXR61343_i), EC 1.4.7.1
   3 H(+) + NH4(+) + 2 reduced ferredoxin + 2-oxoglutarate ⇌ 2 oxidized ferredoxin + H2O + L-glutamate  (intracellular)
   Genes: MetaCyc_GJ6Y_2396_MONOMER or MetaCyc_GJ6Y_3239_MONOMER or MetaCyc_GJ6Y_3752_MONOMER or MetaCyc_GJ6Y_3238_MONOMER
   KEGG R10086

295. MNXR61480_i, EC 1.2.7.3
   CO(2) + 2 reduced ferredoxin + succinyl-CoA ⇌ CoA + 2 oxidized ferredoxin + 2-oxoglutarate  (intracellular)

296. MNXR62712_i, EC 2.6.1.-
   H(+) + 2-oxoglutarate + an aminated amine donor ⇌ L-glutamate + a deaminated amine donor  (intracellular)

297. MNXR37110_i, EC 6.3.2.17
   ATP + an N10-formyl-tetrahydrofolate + L-glutamate ⇌ ADP + an N10-formyl-tetrahydrofolate + phosphate  (intracellular)
   Genes: MetaCyc_GJ6Y_1676_MONOMER

298. MNXR22734_i, EC 6.3.4.3
   ADP + an N10-formyl-tetrahydrofolate + phosphate ⇌ a tetrahydrofolate-glutamate + ATP + formate  (intracellular)
   Genes: MetaCyc_GJ6Y_3863_MONOMER

299. GTP 7,8-8,9-dihydrolase (MNXR2834_i), EC 3.5.4.16
   H2O + GTP ⇌ H(+) + formate + 7,8-dihydroneopterin 3'-triphosphate(4-)  (intracellular)
   Genes: MetaCyc_GJ6Y_405_MONOMER
   KEGG R00424

300. MNXR22038_i
   H(+) + a reduced hydrogenase 3 + CO(2) ⇌ an oxidized hydrogenase 3 + formate  (intracellular)
   Genes: MetaCyc_GJ6Y_108_MONOMER or MetaCyc_GJ6Y_109_MONOMER or MetaCyc_GJ6Y_110_MONOMER or MetaCyc_GJ6Y_231_MONOMER or MetaCyc_GJ6Y_235_MONOMER or MetaCyc_GJ6Y_243_MONOMER or MetaCyc_GJ6Y_3531_MONOMER

301. MNXR62576_i
   2 H(+) + a reduced hydrogenase 3 ⇌ an oxidized hydrogenase 3 + H2  (intracellular)

302. glycinamide ribonucleotide transformylase (MNXR2552_i), EC 2.1.2.-
   H(+) + N(2)-formyl-N(1)-(5-phospho-D-ribosyl)glycinamide(2-) + ADP + phosphate ⇌ ATP + formate + N(1)-(5-phospho-D-ribosyl)glycinamide(1-)  (intracellular)
   Genes: MetaCyc_GJ6Y_2649_MONOMER
   KEGG R06974

303. Formyl-L-methionyl peptide amidohydrolase (MNXR7342_i), EC 3.5.1.88
   H2O + formyl-L-methionyl peptide ⇌ H(+) + formate + methionyl peptide  (intracellular)
   Genes: MetaCyc_GJ6Y_31_MONOMER or MetaCyc_GJ6Y_2405_MONOMER or MetaCyc_GJ6Y_3511_MONOMER
   KEGG R05635

304. MNXR63351_i
   2 H(+) + H2O + dioxygen + 4-Imidazolone-5-propanoate ⇌ NH4(+) + formate + 4-oxoglutaramate  (intracellular)

305. MNXR22864_i
   H2O + formyl-isoglutamine ⇌ formate + L-isoglutamine  (intracellular)

306. glycine:NAD+ oxidoreductase (deaminating) (MNXR7278_i), EC 1.4.1.1, 1.4.1.10
   H2O + glycine + NAD(+) ⇌ H(+) + NADH(2-) + NH4(+) + glyoxylate  (intracellular)
   Genes: MetaCyc_GJ6Y_3727_MONOMER
   KEGG R00365

307. MNXR62931_i, EC 1.4.3.19
   H(+) + 2-iminoacetate + H2O ⇌ NH4(+) + glyoxylate  (intracellular)

308. MNXR3074_i, EC 4.1.3.1
   D-threo-isocitrate(3-) ⇌ succinate(2-) + glyoxylate  (intracellular)
   Genes: MetaCyc_GJ6Y_3144_MONOMER or MetaCyc_GJ6Y_4068_MONOMER

309. MNXR64188_i, EC 6.2.1.4
   H(+) + CoA + succinate(2-) + GTP ⇌ GDP(2-) + phosphate + succinyl-CoA  (intracellular)
   Genes: MetaCyc_GJ6Y_1916_MONOMER

310. MNXR63213_i, EC 2.3.1.174
   CoA + 3-oxoadipyl-CoA(5-) ⇌ acetyl-CoA(4-) + succinyl-CoA  (intracellular)
   Genes: MetaCyc_GJ6Y_19_MONOMER

311. MNXR61879_i, EC 2.3.1.109
   H(+) + CoA + N(2)-(3-carboxylatopropionyl)-L-arginine(1-) ⇌ L-argininium(1+) + succinyl-CoA  (intracellular)
   Genes: MetaCyc_GJ6Y_3807_MONOMER

312. MNXR63343_i, EC 2.3.1.109
   H(+) + N(2)-succinyl-L-ornithinate(1-) + CoA ⇌ L-ornithinium(1+) + succinyl-CoA  (intracellular)
   Genes: MetaCyc_GJ6Y_3807_MONOMER

313. MNXR64155_i, EC 2.8.3.5
   acetoacetate + succinyl-CoA ⇌ succinate(2-) + acetoacetyl-CoA  (intracellular)
   Genes: MetaCyc_GJ6Y_1567_MONOMER or MetaCyc_GJ6Y_1568_MONOMER

314. MNXR62429_i, EC 1.1.1.35
   H(+) + NADH(2-) + acetoacetyl-CoA ⇌ (S)-3-hydroxybutanoyl-CoA(4-) + NAD(+)  (intracellular)
   Genes: MetaCyc_GJ6Y_20_MONOMER

315. MNXR23949_i, EC 1.3.1.9
   H(+) + NADH(2-) + a trans hex-2-enoyl-[acp] ⇌ a hexanoyl-[acp] + NAD(+)  (intracellular)

316. MNXR63793_i, EC 2.3.1.41
   H(+) + a hexanoyl-[acp] + malonyl-CoA ⇌ CoA + CO(2) + a 3-oxo-octanoyl-[acp]  (intracellular)
   Genes: MetaCyc_GJ6Y_1671_MONOMER or MetaCyc_GJ6Y_2670_MONOMER or MetaCyc_GJ6Y_1759_MONOMER or MetaCyc_GJ6Y_1773_MONOMER or MetaCyc_GJ6Y_2674_MONOMER

317. MNXR64020_i, EC 2.3.1.41
   a cis-delta11-3-oxo-C30:1-[acp] + CO(2) + holo-[acyl-carrier protein] ⇌ a cis-delta9-C28:1-[acp] + a malonyl-[acp]  (intracellular)
   Genes: MetaCyc_GJ6Y_1759_MONOMER or MetaCyc_GJ6Y_1773_MONOMER or MetaCyc_GJ6Y_2674_MONOMER

318. MNXR64045_i, EC 2.3.1.41
   a cis-delta5-C24:1-[acp] + a malonyl-[acp] ⇌ a cis-delta7-3-oxo-C26:1-[acp] + CO(2) + holo-[acyl-carrier protein]  (intracellular)
   Genes: MetaCyc_GJ6Y_1759_MONOMER or MetaCyc_GJ6Y_1773_MONOMER or MetaCyc_GJ6Y_2674_MONOMER

319. MNXR37887_i, EC 3.1.2.14
   H2O + a palmitoyl-[acp] ⇌ H(+) + palmitate + holo-[acyl-carrier protein]  (intracellular)

320. MNXR64034_i, EC 2.3.1.41
   a cis-delta11-C30:1-[acp] + a malonyl-[acp] ⇌ a cis-delta13-3-oxo-C32:1-[acp] + CO(2) + holo-[acyl-carrier protein]  (intracellular)
   Genes: MetaCyc_GJ6Y_1759_MONOMER or MetaCyc_GJ6Y_1773_MONOMER or MetaCyc_GJ6Y_2674_MONOMER

321. MNXR64039_i, EC 1.1.1.100
   H(+) + a cis-delta13-3-oxo-C32:1-[acp] + NADPH ⇌ a cis-delta13-3-hydroxyC32:1-[acp] + NADP(+)  (intracellular)
   Genes: MetaCyc_GJ6Y_2672_MONOMER

322. MNXR64051_i, EC 1.1.1.100
   H(+) + a cis-delta15-3-oxo-C34:1-[acp] + NADPH ⇌ a cis-delta15-3-hydroxyC34:1-[acp] + NADP(+)  (intracellular)
   Genes: MetaCyc_GJ6Y_2672_MONOMER

323. MNXR23888_i, EC 1.1.1.100
   H(+) + a 3-oxo-petroslinoyl-[acp] + NADPH ⇌ a (R)-3-hydroxypetroselinoyl-[acp] + NADP(+)  (intracellular)
   Genes: MetaCyc_GJ6Y_2672_MONOMER

324. MNXR21506_i, EC 1.1.1.100
   H(+) + a 3-oxo-glutaryl-[acp] methyl ester + NADPH ⇌ a 3R-hydroxyglutaryl-[acp] methyl ester + NADP(+)  (intracellular)
   Genes: MetaCyc_GJ6Y_2672_MONOMER

325. MNXR21507_i, EC 4.2.1.59
   a 3R-hydroxyglutaryl-[acp] methyl ester ⇌ an enoylglutaryl-[acp] methyl ester + H2O  (intracellular)

326. MNXR64079_i, EC 1.1.1.100
   H(+) + a cis,cis-delta17,29-3-oxo-C48:2-[acp] + NADPH ⇌ a cis,cis-delta17,29-3-hydroxyC48:2-[acp] + NADP(+)  (intracellular)
   Genes: MetaCyc_GJ6Y_2672_MONOMER

327. MNXR21512_i, EC 1.3.1.10
   H(+) + an enoylpimelyl-[acp] methyl ester + NADPH ⇌ a pimelyl-[acp] methyl ester + NADP(+)  (intracellular)

328. MNXR21513_i, EC 3.1.1.85
   H(+) + a pimelyl-[acp] + methanol ⇌ a pimelyl-[acp] methyl ester + H2O  (intracellular)
   Genes: MetaCyc_GJ6Y_4259_MONOMER

329. MNXR64021_i, EC 1.1.1.100
   H(+) + a cis-delta11-3-oxo-C30:1-[acp] + NADPH ⇌ a cis-delta11-3-hydroxyC30:1-[acp] + NADP(+)  (intracellular)
   Genes: MetaCyc_GJ6Y_2672_MONOMER

330. MNXR23882_i, EC 1.1.1.100
   H(+) + NADPH + a 3-oxo-palmitoyl-[acp] ⇌ an (R)-3-hydroxypalmitoyl-[acp] + NADP(+)  (intracellular)
   Genes: MetaCyc_GJ6Y_2672_MONOMER

331. MNXR20008_i, EC 4.2.1.59
   H2O + a trans hexadecenoyl-[acp] ⇌ an (R)-3-hydroxypalmitoyl-[acp]  (intracellular)

332. MNXR64031_i, EC 1.1.1.100
   H(+) + a cis,cis-delta13,25-3-oxo-C44:2-[acp] + NADPH ⇌ a cis,cis-delta13,25-3-hydroxyC44:2-[acp] + NADP(+)  (intracellular)
   Genes: MetaCyc_GJ6Y_2672_MONOMER

333. MNXR23892_i, EC 1.1.1.100
   H(+) + a 3-oxo-cis-vaccenoyl-[acp] + NADPH ⇌ a (R)-3-hydroxy-cis-vaccenoyl-[acp] + NADP(+)  (intracellular)
   Genes: MetaCyc_GJ6Y_2672_MONOMER

334. MNXR23893_i, EC 4.2.1.59
   a (R)-3-hydroxy-cis-vaccenoyl-[acp] ⇌ a cis-vaccen-2-enoyl-[acp] + H2O  (intracellular)

335. MNXR20965_i, EC 1.1.1.100
   H(+) + a 3-oxo-cis-Δ7-tetradecenoyl-[acp] + NADPH ⇌ a 3R-hydroxy cis Δ7-tetradecenoyl-[acp] + NADP(+)  (intracellular)
   Genes: MetaCyc_GJ6Y_2672_MONOMER

336. MNXR20966_i, EC 4.2.1.59
   a 3R-hydroxy cis Δ7-tetradecenoyl-[acp] ⇌ a trans-Δ3-cis-Δ7-tetradecenoyl-[acp] + H2O  (intracellular)

337. MNXR64091_i, EC 1.1.1.100
   H(+) + a cis,cis-delta19,31-3-oxo-C50:2-[acp] + NADPH ⇌ a cis,cis-delta19,31-3-hydroxyC50:2-[acp] + NADP(+)  (intracellular)
   Genes: MetaCyc_GJ6Y_2672_MONOMER

338. MNXR64085_i, EC 1.1.1.100
   H(+) + a cis,cis-delta11,29-3-oxo-C48:2-[acp] + NADPH ⇌ a cis,cis-delta11,29-3-hydroxy C48:2-[acp] + NADP(+)  (intracellular)
   Genes: MetaCyc_GJ6Y_2672_MONOMER

339. MNXR63284_i, EC 1.1.1.36
   H(+) + NADPH + acetoacetyl-CoA ⇌ (R)-3-hydroxybutanoyl-CoA(4-) + NADP(+)  (intracellular)
   Genes: MetaCyc_GJ6Y_2672_MONOMER

340. MNXR64074_i, EC 1.1.1.100
   H(+) + a cis,cis-delta21,39-3-oxo-C58:2-[acp] + NADPH ⇌ a cis,cis-delta21,39-3-hydroxyC58:2-[acp] + NADP(+)  (intracellular)
   Genes: MetaCyc_GJ6Y_2672_MONOMER

341. MNXR64040_i, EC 1.1.1.100
   H(+) + a cis,cis-delta7,19-3-oxo-C38:2-[acp] + NADPH ⇌ a cis,cis-delta7,19-3-hydroxyC38:2-[acp] + NADP(+)  (intracellular)
   Genes: MetaCyc_GJ6Y_2672_MONOMER

342. MNXR21510_i, EC 1.1.1.100
   H(+) + a 3-oxo-pimelyl-[acp] methyl ester + NADPH ⇌ a 3R-hydroxypimelyl-[acp] methyl ester + NADP(+)  (intracellular)
   Genes: MetaCyc_GJ6Y_2672_MONOMER

343. MNXR21511_i, EC 4.2.1.59
   a 3R-hydroxypimelyl-[acp] methyl ester ⇌ an enoylpimelyl-[acp] methyl ester + H2O  (intracellular)

344. MNXR19616_i, EC 1.1.1.100
   H(+) + NADPH + a 3-oxoacyl-[acp] ⇌ NADP(+) + a (3R)-3-hydroxyacyl-[acyl-carrier protein]  (intracellular)
   Genes: MetaCyc_GJ6Y_2672_MONOMER

345. MNXR19611_i, EC 4.2.1.59
   H2O + a trans-2-enoyl-[acyl-carrier protein] ⇌ a (3R)-3-hydroxyacyl-[acyl-carrier protein]  (intracellular)

346. MNXR9994_i, EC 1.1.1.201
   H(+) + 3alpha,12alpha-dihydroxy-7-oxo-5beta-cholanate + NADPH ⇌ 7-epicholate + NADP(+)  (intracellular)

347. MNXR64024_i, EC 1.1.1.100
   H(+) + a cis,cis-delta5,23-3-oxo-C42:2-[acp] + NADPH ⇌ a cis,cis-delta5,23-3-hydroxyC42:2-[acp] + NADP(+)  (intracellular)
   Genes: MetaCyc_GJ6Y_2672_MONOMER

348. MNXR61940_i, EC 2.3.1.94
   12 H(+) + 6 NADPH + propanoyl-CoA + 6 (S)-methylmalonyl-CoA ⇌ 7 CoA + 6 CO(2) + H2O + 6-deoxyerythronolide B + 6 NADP(+)  (intracellular)
   Genes: MetaCyc_GJ6Y_3031_MONOMER

349. MNXR22425_i, EC 1.14.13.-
   H2O + NADP(+) + erythronolide B ⇌ H(+) + 6-deoxyerythronolide B + dioxygen + NADPH  (intracellular)

350. MNXR19333_i, EC 1.13.12.16
   nitroethane + dioxygen ⇌ nitrite + acetaldehyde + MNXM9214_i  (intracellular)
   Genes: MetaCyc_GJ6Y_3929_MONOMER

351. MNXR9226_i, EC 3.7.1.12
   H2O + cobalt-precorrin-5A ⇌ H(+) + cobalt-precorrin-5B + acetaldehyde  (intracellular)

352. MNXR9218_i, EC 2.1.1.195
   2 H(+) + S-adenosyl-L-homocysteine + cobalt-precorrin-6A ⇌ S-adenosyl-L-methionine + cobalt-precorrin-5B  (intracellular)

353. MNXR37817_i, EC 2.1.1.133
   S-adenosyl-L-homocysteine + cobalt-precorrin-5A ⇌ S-adenosyl-L-methionine + cobalt-precorrin-4  (intracellular)

354. MNXR37816_i, EC 2.1.1.131
   H(+) + S-adenosyl-L-methionine + cobalt-precorrin-3 ⇌ S-adenosyl-L-homocysteine + cobalt-precorrin-4  (intracellular)
   Genes: MetaCyc_GJ6Y_3150_MONOMER or MetaCyc_GJ6Y_4108_MONOMER

355. MNXR37815_i, EC 2.1.1.151
   H(+) + S-adenosyl-L-homocysteine + cobalt-precorrin-3 ⇌ S-adenosyl-L-methionine + cobalt-precorrin-2  (intracellular)

356. MNXR49917_i, EC 1.97.1.4
   S-adenosyl-L-methionine + a reduced flavodoxin + a [formate C acetyltransferase]-glycine ⇌ a [formate C acetyltransferase]-glycin -2-yl radical + a flavodoxin semiquinone + 5'-deoxyadenosine + L-methionine zwitterion  (intracellular)
   Genes: MetaCyc_GJ6Y_1751_MONOMER

357. MNXR20781_i, EC 1.97.1.-
   S-adenosyl-L-methionine + an inactive ribonucleoside triphosphate reductase ⇌ an active ribonucleoside triphosphate reductase + 5'-deoxyadenosine + L-methionine zwitterion  (intracellular)
   Genes: MetaCyc_GJ6Y_2791_MONOMER

358. MNXR61474_i, EC 1.8.4.12
   thioredoxin + a protein-L-methionine-(R)-S-oxide ⇌ thioredoxin disulfide + H2O + L-methionine zwitterion  (intracellular)
   Genes: MetaCyc_GJ6Y_2525_MONOMER

359. MNXR61744_i, EC 3.4.11.18
   H2O + a protein with N-terminal methionine ⇌ L-methionine zwitterion + a peptide  (intracellular)
   Genes: MetaCyc_GJ6Y_3005_MONOMER

360. MNXR63596_i, EC 1.8.4.11
   thioredoxin + a protein-L-methionine-(S)-S-oxide ⇌ thioredoxin disulfide + H2O + L-methionine zwitterion  (intracellular)
   Genes: MetaCyc_GJ6Y_2320_MONOMER

361. S-adenosyl-L-methionine:fluoride adenosyltransferase (MNXR8095_i), EC 2.5.1.63
   5'-deoxy-5'-fluoroadenosine + L-methionine zwitterion ⇌ S-adenosyl-L-methionine + fluoride  (intracellular)
   KEGG R09637

362. MNXR24116_i
   H(+) + S-adenosyl-L-homocysteine + a [protein]-N5-methyl-L-glutamine ⇌ S-adenosyl-L-methionine + a [protein]-L-glutamine  (intracellular)
   Genes: MetaCyc_GJ6Y_3655_MONOMER

363. MNXR61902_i, EC 3.5.1.44
   H2O + a [protein]-L-glutamine ⇌ NH4(+) + peptidyl-glutamate  (intracellular)
   Genes: MetaCyc_GJ6Y_2179_MONOMER

364. MNXR24220_i, EC 1.7.2.2
   7 H(+) + nitrite + 6 a reduced cytochrome c552 ⇌ 6 an oxidized cytochrome c552 + NH4(+) + 2 H2O  (intracellular)
   Genes: MetaCyc_GJ6Y_186_MONOMER or MetaCyc_GJ6Y_3763_MONOMER

365. MNXR61471_i, EC 1.7.2.2
   7 H(+) + nitrite + 6 a reduced c-type cytochrome ⇌ NH4(+) + 2 H2O + 6 ferricytochrome c  (intracellular)
   Genes: MetaCyc_GJ6Y_188_MONOMER or MetaCyc_GJ6Y_3763_MONOMER

366. MNXR61915_i, EC 1.11.1.5
   2 H2O + 2 ferricytochrome c ⇌ 2 a reduced c-type cytochrome + hydrogen peroxide  (intracellular)
   Genes: MetaCyc_GJ6Y_1895_MONOMER

367. MNXR61976_i, EC 1.7.2.-
   H2O + 2 ferricytochrome c + hydroxylamine ⇌ 5 H(+) + nitrite + 2 a reduced c-type cytochrome  (intracellular)

368. MNXR63084_i
   a reduced c-type cytochrome + an oxidized cytochrome c554 ⇌ a reduced cytochrome c554 + ferricytochrome c  (intracellular)

369. MNXR61914_i, EC 1.9.3.1
   2 H2O + 4 ferricytochrome c ⇌ 4 a reduced c-type cytochrome + dioxygen  (intracellular)
   Genes: MetaCyc_GJ6Y_2295_MONOMER or MetaCyc_GJ6Y_2297_MONOMER or MetaCyc_GJ6Y_4245_MONOMER or MetaCyc_GJ6Y_4247_MONOMER or MetaCyc_GJ6Y_2294_MONOMER or MetaCyc_GJ6Y_4244_MONOMER or MetaCyc_GJ6Y_4279_MONOMER

370. MNXR62694_i, EC 1.1.1.-
   H(+) + NADH(2-) + dioxygen + 3-oxocholest-4-en-26-ol ⇌ 3-oxocholest-4-en-26-al + 2 H2O + NAD(+)  (intracellular)

371. MNXR62693_i, EC 1.2.1.-
   4 H(+) + NADH(2-) + 3-oxocholest-4-en-26-oate ⇌ 3-oxocholest-4-en-26-al + H2O + NAD(+)  (intracellular)

372. MNXR22345_i, EC 1.1.1.35
   H(+) + NADH(2-) + 3-[(3aS,4S,5R,7aS)-5-hydroxy-7a-methyl-1-oxo-octahydro-1H-inden-4-yl]-3-oxopropanoyl-CoA ⇌ NAD(+) + 3-[(3aS,4S,5R,7aS)-5-hydroxy-7a-methyl-1-oxo-octahydro-1H-inden-4-yl]-3-hydroxypropanoyl-CoA  (intracellular)

373. MNXR22344_i, EC 4.2.1.-
   H2O + (2E)-3-[(3aS,4S,5R,7aS)-5-hydroxy-7a-methyl-1-oxo-octahydro-1H-inden-4-yl]prop-2-enoyl-CoA ⇌ 3-[(3aS,4S,5R,7aS)-5-hydroxy-7a-methyl-1-oxo-octahydro-1H-inden-4-yl]-3-hydroxypropanoyl-CoA  (intracellular)

374. 3-methyl-2-oxobutanoate:NAD+ oxidoreductase (CoA-mehtylpropanoylating) (MNXR3956_i), EC 1.2.1.25
   CoA + 3-methyl-2-oxobutanoate + NAD(+) ⇌ NADH(2-) + CO(2) + isobutyryl-CoA  (intracellular)
   Genes: MetaCyc_GJ6Y_2317_MONOMER
   KEGG R01210

375. MNXR64047_i, EC 2.3.1.41
   a cis-delta13-C32:1-[acp] + a malonyl-[acp] ⇌ a cis-delta15-3-oxo-C34:1-[acp] + CO(2) + holo-[acyl-carrier protein]  (intracellular)
   Genes: MetaCyc_GJ6Y_1759_MONOMER or MetaCyc_GJ6Y_1773_MONOMER or MetaCyc_GJ6Y_2674_MONOMER

376. MNXR64038_i, EC 2.3.1.41
   a cis-docos-3-enoyl-[acp] + a malonyl-[acp] ⇌ a cis-delta5-3-oxo-C24:1-[acp] + CO(2) + holo-[acyl-carrier protein]  (intracellular)
   Genes: MetaCyc_GJ6Y_1759_MONOMER or MetaCyc_GJ6Y_1773_MONOMER or MetaCyc_GJ6Y_2674_MONOMER

377. MNXR64080_i, EC 1.1.1.100
   H(+) + a cis-delta5-3-oxo-C24:1-[acp] + NADPH ⇌ a cis-delta5-3-hydroxyC24:1-[acp] + NADP(+)  (intracellular)

378. 12beta-hydroxysteroid:NADP+ 12-oxidoreductase (MNXR6898_i), EC 1.1.1.238
   H(+) + 3alpha,7alpha-dihydroxy-12-oxo-5beta-cholanate + NADPH ⇌ 3alpha,7alpha,12beta-trihydroxy-5beta-cholanate + NADP(+)  (intracellular)
   KEGG R03495

379. MNXR64017_i, EC 1.1.1.100
   H(+) + a cis,cis-delta15,33-3-oxo-C52:2-[acp] + NADPH ⇌ a cis,cis-delta15,33-3-hydroxy C52:2-[acp] + NADP(+)  (intracellular)
   Genes: MetaCyc_GJ6Y_2672_MONOMER

380. 3alpha,7alpha,12alpha-trihydroxy-5beta-cholanate:NADP+ 12-oxidoreductase (MNXR7088_i), EC 1.1.1.176
   H(+) + 3alpha,7alpha-dihydroxy-12-oxo-5beta-cholanate + NADPH ⇌ cholate + NADP(+)  (intracellular)
   KEGG R02793

381. MNXR21502_i, EC 1.1.1.-
   H(+) + NADH(2-) + 3-dehydrocholate ⇌ cholate + NAD(+)  (intracellular)

382. 3alpha,7alpha,12alpha-Trihydroxy-5beta-cholanate:NAD+ 7-oxidoreductase (MNXR6858_i), EC 1.1.1.159
   H(+) + NADH(2-) + 3alpha,12alpha-dihydroxy-7-oxo-5beta-cholanate ⇌ cholate + NAD(+)  (intracellular)
   Genes: MetaCyc_GJ6Y_2672_MONOMER
   KEGG R02792

383. RXN-13872
   NAD(+) ⇌ cyclic ADP-ribose: C15H20N5O13P2 + nicotinamide  (intracellular)

384. RXN-13873
   cyclic ADP-ribose: C15H20N5O13P2 + H2O ⇌ ADP-D-ribose + H(+)  (intracellular)

385. MNXR22320_i, EC 1.1.1.35
   H(+) + NADH(2-) + 3,24-dioxocholest-4-en-26-oyl-CoA ⇌ NAD(+) + 24-hydroxy-3-oxocholest-4-en-26-oyl-CoA  (intracellular)

386. MNXR22319_i, EC 4.2.1.-
   H2O + 3-oxocholest-4,24-dien-26-oyl-CoA ⇌ 24-hydroxy-3-oxocholest-4-en-26-oyl-CoA  (intracellular)

387. MNXR26379_i, EC 1.17.1.4
   2 H(+) + NADH(2-) + urate ⇌ 9H-xanthine + H2O + NAD(+)  (intracellular)

388. MNXR23934_i, EC 1.3.1.9
   H(+) + NADH(2-) + a trans-octadec-2-enoyl-[acp] ⇌ a stearoyl-[acp] + NAD(+)  (intracellular)

389. MNXR63775_i, EC 3.1.2.14
   H2O + a stearoyl-[acp] ⇌ H(+) + stearate + holo-[acyl-carrier protein]  (intracellular)

390. MNXR47463_i, EC 2.3.1.41
   CO(2) + an acetoacetyl-[acp] + holo-[acyl-carrier protein] ⇌ acetyl-[acyl-carrier protein] + a malonyl-[acp]  (intracellular)
   Genes: MetaCyc_GJ6Y_343_MONOMER or MetaCyc_GJ6Y_346_MONOMER or MetaCyc_GJ6Y_1671_MONOMER or MetaCyc_GJ6Y_2902_MONOMER

391. MNXR36778_i, EC 2.3.1.179
   a 3-oxo-cis-vaccenoyl-[acp] + CO(2) + holo-[acyl-carrier protein] ⇌ a palmitoleoyl-[acp] + a malonyl-[acp]  (intracellular)

392. MNXR37790_i
   a 3-oxo-petroslinoyl-[acp] + CO(2) + holo-[acyl-carrier protein] ⇌ a Δ4-hexadecenoyl-[acp] + a malonyl-[acp]  (intracellular)

393. MNXR37931_i
   a cis-Δ3-decenoyl-[acp] + a malonyl-[acp] ⇌ a 3-oxo-cis-Δ5-dodecenoyl-[acp] + CO(2) + holo-[acyl-carrier protein]  (intracellular)
   Genes: MetaCyc_GJ6Y_346_MONOMER or MetaCyc_GJ6Y_2670_MONOMER or MetaCyc_GJ6Y_2902_MONOMER

394. MNXR38007_i, EC 2.3.1.51
   1-palmitoyl-sn-glycerol 3-phosphate + a palmitoyl-[acp] ⇌ dipalmitoyl phosphatidate + holo-[acyl-carrier protein]  (intracellular)
   Genes: MetaCyc_GJ6Y_3854_MONOMER

395. MNXR62017_i, EC 2.3.1.39
   H(+) + holo-[acyl-carrier protein] + malonyl-CoA ⇌ CoA + a malonyl-[acp]  (intracellular)
   Genes: MetaCyc_GJ6Y_2673_MONOMER

396. MNXR62388_i, EC 2.3.1.180
   a 3-oxo-glutaryl-[acp] methyl ester + CoA + CO(2) ⇌ a malonyl-[acp] + malonyl-CoA methyl ester  (intracellular)

397. MNXR62389_i, EC 2.1.1.197
   S-adenosyl-L-homocysteine + malonyl-CoA methyl ester ⇌ S-adenosyl-L-methionine + malonyl-CoA  (intracellular)

398. MNXR62408_i, EC 2.1.1.185
   H(+) + 2-O-methylguanosine2251 in 23S rRNA + S-adenosyl-L-homocysteine ⇌ guanosine2251 in 23S rRNA + S-adenosyl-L-methionine  (intracellular)
   Genes: MetaCyc_GJ6Y_747_MONOMER

399. MNXR24120_i, EC 2.4.99.17
   2 H(+) + an epoxyqueuosine34 in tRNA + adenine + L-methionine zwitterion ⇌ a 7-aminomethyl-7-deazaguanosine34 in tRNA + S-adenosyl-L-methionine  (intracellular)
   Genes: MetaCyc_GJ6Y_1627_MONOMER

400. MNXR63854_i, EC 2.4.2.29
   7-ammoniomethyl-7-deazaguanine + a guanine34 in tRNA ⇌ a 7-aminomethyl-7-deazaguanosine34 in tRNA + guanine  (intracellular)
   Genes: MetaCyc_GJ6Y_1628_MONOMER

401. MNXR62085_i, EC 2.4.2.29
   H(+) + queuine + a guanine34 in tRNA ⇌ guanine + queuosine at position 34 of a tRNA  (intracellular)
   Genes: MetaCyc_GJ6Y_1628_MONOMER

402. MNXR49556_i
   an epoxyqueuosine34 in tRNA ⇌ queuosine at position 34 of a tRNA  (intracellular)
   Genes: MetaCyc_GJ6Y_3681_MONOMER

403. MNXR24172_i, EC 3.2.2.1
   H2O + guanosine ⇌ aldehydo-D-ribose + guanine  (intracellular)

404. MNXR22786_i
   H(+) + ribose-1-arsenate + dihydrolipoate ⇌ lipoate + aldehydo-D-ribose + arsenite(1-)  (intracellular)
   Genes: MetaCyc_GJ6Y_2586_MONOMER

405. MNXR6175_i, EC 3.2.2.3
   H2O + uridine ⇌ uracil + aldehydo-D-ribose  (intracellular)
   Genes: MetaCyc_GJ6Y_3689_MONOMER

406. MNXR20463_i, EC 3.2.2.2
   H2O + inosine ⇌ aldehydo-D-ribose + hypoxanthine  (intracellular)

407. MNXR5507_i, EC 3.2.2.-
   H2O + cytidine ⇌ aldehydo-D-ribose + cytosine  (intracellular)

408. MNXR20082_i, EC 3.2.2.7
   H2O + adenosine ⇌ adenine + aldehydo-D-ribose  (intracellular)

409. MNXR62118_i, EC 2.7.1.15
   H(+) + ADP + D-ribose 5-phosphate ⇌ aldehydo-D-ribose + ATP  (intracellular)
   Genes: MetaCyc_GJ6Y_3690_MONOMER

410. MNXR24171_i, EC 3.2.2.1
   H2O + xanthosine ⇌ aldehydo-D-ribose + 9H-xanthine  (intracellular)
   Genes: MetaCyc_GJ6Y_3689_MONOMER

411. MNXR37246_i, EC 3.2.2.1
   H2O + purine ribonucleoside ⇌ aldehydo-D-ribose + purine nucleobase  (intracellular)
   Genes: MetaCyc_GJ6Y_3689_MONOMER

412. MNXR24255_i
   beta-D-ribose ⇌ aldehydo-D-ribose  (intracellular)

413. MNXR37237_i, EC 2.4.2.1
   purine ribonucleoside + phosphate ⇌ alpha-D-ribose 1-phosphate(2-) + purine nucleobase  (intracellular)
   Genes: MetaCyc_GJ6Y_1175_MONOMER or MetaCyc_GJ6Y_1330_MONOMER

414. MNXR37677_i, EC 2.4.2.1
   purine ribonucleoside + arsenate(2-) ⇌ ribose-1-arsenate + purine nucleobase  (intracellular)
   Genes: MetaCyc_GJ6Y_1175_MONOMER or MetaCyc_GJ6Y_1330_MONOMER

415. RXN-14029
   a purine 2'-deoxyribonucleoside: + phosphate ⇌ purine nucleobase + 2-deoxy-alpha-D-ribose 1-phosphate(2-)  (intracellular)
   Genes: MetaCyc_GJ6Y_1175_MONOMER or MetaCyc_GJ6Y_1330_MONOMER

416. MNXR21687_i, EC 2.4.2.1
   5'-deoxy-5'-fluoroadenosine + phosphate ⇌ 5-fluoro-5-deoxy-D-ribose-1-phosphate + adenine  (intracellular)
   Genes: MetaCyc_GJ6Y_1175_MONOMER or MetaCyc_GJ6Y_1330_MONOMER

417. MNXR21688_i, EC 5.3.1.-
   5-fluoro-5-deoxy-D-ribose-1-phosphate ⇌ 5-fluoro-5-deoxy-d-ribulose-1-phosphate  (intracellular)

418. MNXR21689_i
   fluoroacetaldehyde + glycerone phosphate ⇌ 5-fluoro-5-deoxy-d-ribulose-1-phosphate  (intracellular)

419. MNXR21667_i, EC 2.4.2.1
   5'-chloro-5'-deoxyadenosine + phosphate ⇌ 5-chloro-5-deoxyribose 1-phosphate + adenine  (intracellular)
   Genes: MetaCyc_GJ6Y_1175_MONOMER or MetaCyc_GJ6Y_1330_MONOMER

420. MNXR24137_i, EC 3.2.2.27
   uracil + an AP(apurinic or apyrimidinic) site created by glycosylic bond cleavage ⇌ a DNA with uracil  (intracellular)
   Genes: MetaCyc_GJ6Y_3435_MONOMER

421. MNXR24028_i, EC 1.20.4.1
   H2O + arsenite(1-) + an oxidized glutaredoxin ⇌ a reduced glutaredoxin + arsenate(2-)  (intracellular)
   Genes: MetaCyc_GJ6Y_2586_MONOMER

422. MNXR20655_i, EC 1.8.4.-
   2 glutathione + an oxidized glutaredoxin ⇌ glutathione disulfide(2-) + a reduced glutaredoxin  (intracellular)

423. MNXR23725_i, EC 2.1.1.64
   H(+) + S-adenosyl-L-homocysteine + ubiquinol-10 ⇌ S-adenosyl-L-methionine + 3-demethylubiquinol-10  (intracellular)
   Genes: MetaCyc_GJ6Y_2134_MONOMER

424. MNXR1632_i, EC 2.1.1.64
   H(+) + S-adenosyl-L-homocysteine + ubiquinol-8 ⇌ S-adenosyl-L-methionine + 3-demethylubiquinol-8  (intracellular)
   Genes: MetaCyc_GJ6Y_2134_MONOMER

425. MNXR23718_i, EC 2.1.1.64
   H(+) + ubiquinol-7 + S-adenosyl-L-homocysteine ⇌ S-adenosyl-L-methionine + 3-demethylubiquinol-7  (intracellular)

426. MNXR35271_i, EC 2.1.1.64
   H(+) + S-adenosyl-L-homocysteine + ubiquinol-9 ⇌ S-adenosyl-L-methionine + 3-demethylubiquinol-9  (intracellular)

427. MNXR13760_i, EC 2.1.1.64
   H(+) + S-adenosyl-L-homocysteine + ubiquinol-6 ⇌ S-adenosyl-L-methionine + 3-demethylubiquinol-6  (intracellular)
   Genes: MetaCyc_GJ6Y_2134_MONOMER

428. MNXR24845_i, EC 2.1.1.33
   S-adenosyl-L-homocysteine + N7-methylguanine46 in tRNA ⇌ guanine46 in tRNA + S-adenosyl-L-methionine  (intracellular)
   Genes: MetaCyc_GJ6Y_1368_MONOMER

429. S-Adenosyl-L-methionine:unsaturated-phospholipid methyltransferase (cyclizing) (MNXR19362_i), EC 2.1.1.79
   H(+) + S-adenosyl-L-homocysteine + a phospholipid cyclopropane fatty acid ⇌ a phospholipid olefinic fatty acid + S-adenosyl-L-methionine  (intracellular)
   Genes: MetaCyc_GJ6Y_1352_MONOMER
   KEGG R03411

430. MNXR710_i, EC 2.1.1.163
   H(+) + S-adenosyl-L-homocysteine + menaquinol-8 ⇌ S-adenosyl-L-methionine + 2-demethylmenaquinol-8  (intracellular)
   Genes: MetaCyc_GJ6Y_463_MONOMER

431. MNXR55224_i, EC 2.5.1.74
   H(+) + 1,4-dihydroxy-2-naphthoate + all-trans-Octaprenyl diphosphate ⇌ diphosphate(3-) + CO(2) + 2-demethylmenaquinol-8  (intracellular)
   Genes: MetaCyc_GJ6Y_1581_MONOMER

432. MNXR24112_i, EC 1.2.4.1
   H(+) + pyruvate + a [pyruvate dehydrogenase E2 protein] N6-lipoyl-L-lysine ⇌ CO(2) + a [pyruvate dehydrogenase E2 protein] N6-S-acetyldihydrolipoyl-L-lysine  (intracellular)
   Genes: MetaCyc_GJ6Y_3971_MONOMER

433. MNXR62612_i
   Thiamine diphosphate + a [pyruvate dehydrogenase E2 protein] N6-S-acetyldihydrolipoyl-L-lysine ⇌ a [pyruvate dehydrogenase E2 protein] N6-lipoyl-L-lysine + 2-Hydroxyethyl-ThPP  (intracellular)
   Genes: MetaCyc_GJ6Y_3971_MONOMER

434. 2-Acetolactate pyruvate-lyase (carboxylating) (MNXR56370_i), EC 2.2.1.6
   pyruvate + 2-Hydroxyethyl-ThPP ⇌ H(+) + 2-acetyllactate + Thiamine diphosphate  (intracellular)
   Genes: Sbal223_1404 or Sbal223_1972 or Sbal223_1973 or Sbal223_3933 or Sbal223_3934
   KEGG R03050, R04672

435. MNXR57101_i, EC 2.7.6.2
   H(+) + AMP + Thiamine diphosphate ⇌ ATP + thiamine(1+)  (intracellular)

436. MNXR5103_i, EC 2.7.1.89
   H(+) + thiamine(1+) monophosphate(2-) + ADP ⇌ ATP + thiamine(1+)  (intracellular)

437. MNXR5047_i, EC 3.1.3.2
   H2O + thiamine(1+) monophosphate(2-) ⇌ thiamine(1+) + phosphate  (intracellular)
   Genes: MetaCyc_GJ6Y_2128_MONOMER

438. MNXR20554_i, EC 1.2.4.4
   (S)-3-methyl-2-oxovalerate + an [apo BCAA dehydrogenase E2 protein] N6-lipoyl-L-lysine ⇌ [lipoamide acyltransferase] N6-S-[2-methylbutanoyl]dihydrolipoyl-L-lysine + CO(2)  (intracellular)
   Genes: MetaCyc_GJ6Y_2318_MONOMER